Propanoate metabolism in an organism or community that the file does not name
Subsystem of SRR9220107.asm1 (Gibbons-Lab/2021_microbiome_course_data), a genome-scale metabolic model of an organism or community that the file does not name. It holds 6 reactions and 4 genes.
The model file names no subsystems; reactions are grouped by the subsystem or pathway that their identifiers have in BiGG, VMH, KEGG or MetaCyc, so a group may be only a fragment of its pathway.

- ATP + CoA + Propionate (n-C3:0) → AMP + Propanoyl-CoA + Diphosphate in the cytosol. Acetyl-CoA synthase (propionate) (EC 6.2.1.17), encoded by k141_267_74 or k141_38_135.
- CoA + Propionyladenylate ⇌ AMP + Propanoyl-CoA in the cytosol. PACPT_1, encoded by k141_38_135.
- ATP + Bicarbonate + Propanoyl-CoA → ADP + H+ + (S)-Methylmalonyl-CoA + Phosphate in the cytosol. Propionyl-CoA carboxylase (EC 6.4.1.3), encoded by k141_99_131.
- FAD + Propanoyl-CoA ⇌ FADH2 + Propenoyl-CoA in the cytosol. PPNDH2, encoded by k141_122_12.
- ATP + Propionate (n-C3:0) ⇌ Propionyladenylate + Diphosphate in the cytosol. APAT_1, encoded by k141_38_135.
- CoA + (S)-Methylmalonate semialdehyde + NAD+ → CO2 + NADH + Propanoyl-CoA in the cytosol. (S)-Methylmalonate semialdehyde:NAD+ oxidoreductase (CoA-propanoylating) (EC 1.2.1.27), encoded by k141_122_12.

Genes: k141_267_74, k141_38_135, k141_122_12, k141_99_131